Pathway: Sulfur cycle - Listeria monocytogenes 6179 (serotype 1/2a)
KEGG pathway lmoq01320
Organism: Listeria monocytogenes 6179 (serotype 1/2a) (Prokaryotes > Bacteria > Bacilli > Listeria)
Derived from the reference map by orthology, which does not show that the pathway is active here.
Class: Pathway map

[Reactions]
  Hydrogen sulfide => L-Cysteine. O-Acetyl-L-serine + Hydrogen sulfide <=> L-Cysteine + Acetate (R00897, EC 2.5.1.47). Catalysed by cysteine synthase: cysK (LM6179_00514).

[Modules complete in this genome]
  Cysteine biosynthesis, serine => cysteine (M00021)
